One subsystem of 148942.549 (emmamglass/PATHGENN), a genome-scale metabolic model of Streptococcus equi subsp. equi: 4 reactions and 5 genes.
The model file names no subsystems; reactions are grouped by the subsystem or pathway that their identifiers have in BiGG, VMH, KEGG or MetaCyc, so a group may be only a fragment of its pathway.
The model names genes by KEGG entries, such as pam:PANA_1376. These are probably homologs, not this organism's own genes.

reaction | equation | compartment | EC | gene rule | PMID
alkanesulfonate, reduced-FMN:oxygen oxidoreductase | Alkanesulfonate + O2 + FMNH2 <-> RCHO + H2O + FMN + Sulfite | cytosol | 1.14.14.5 | pam:PANA_1376 | -
thiosulfate:cyanide sulfurtranserase | HCN + H2S2O3 <-> Thiocyanate + H+ + Sulfite | cytosol | 2.8.1.1 | frc:KX01_414 | -
3'-Phospho-5'-Adenylyl Sulfate 3'-Phosphohydrolase | H2O + 3-phosphoadenylylsulfate -> Phosphate + APS | cytosol | 3.1.3.7 | clz:BIU88_05175 or seu:SEQ_0875 or ckl:CKL_1433 | -
L-Homocysteine Hydrogen-Sulfide-Lyase (Deaminating; 2-Oxobutanoate-Forming) | H2O + Homocysteine -> NH3 + H+ + 2-Oxobutyrate + H2S | cytosol | 4.4.1.2 | - | -

Genes: pam:PANA_1376, clz:BIU88_05175, seu:SEQ_0875, ckl:CKL_1433, frc:KX01_414

Subsystem: Sulfur metabolism